# De Novo Triacylglycerol Biosynthesis TG(20:1(11Z)/24:0/20:1(11Z)) (SMP0022661, PW023536)

Organism: Homo sapiens
Category: Metabolite Pathway / Metabolic

## Reactions
1. NADH + Dihydroxyacetone phosphate + Hydrogen Ion => NAD + Glycerol 3-phosphate; catalysed by Glycerol-3-phosphate dehydrogenase [NAD(+)], cytoplasmic (GPD1)
2. Gondoyl-CoA + Glycerol 3-phosphate => Coenzyme A + LPA(20:1(11Z)/0:0); catalysed by Glycerol-3-phosphate acyltransferase 1, mitochondrial (GPAM)
3. Tetracosanoyl-CoA + LPA(20:1(11Z)/0:0) => Coenzyme A + PA(20:1(11Z)/24:0); catalysed by 1-acyl-sn-glycerol-3-phosphate acyltransferase alpha (AGPAT1)
4. Water + PA(20:1(11Z)/24:0) => DG(20:1(11Z)/24:0/0:0) + Phosphate; catalysed by Phosphatidate phosphatase LPIN1 (LPIN1)
5. Gondoyl-CoA + DG(20:1(11Z)/24:0/0:0) => Coenzyme A + TG(20:1(11Z)/24:0/20:1(11Z)); catalysed by Diacylglycerol O-acyltransferase 1 (DGAT1)

## Linked pathways
Glycolysis via Dihydroxyacetone phosphate

## Proteins
Glycerol-3-phosphate acyltransferase 1, mitochondrial (GPAM, Q9HCL2); Glycerol-3-phosphate dehydrogenase [NAD(+)], cytoplasmic (GPD1, P21695); 1-acyl-sn-glycerol-3-phosphate acyltransferase alpha (AGPAT1, Q99943); Diacylglycerol O-acyltransferase 1 (DGAT1, O75907); Phosphatidate phosphatase LPIN1 (LPIN1, Q14693)

## Metabolites
Coenzyme A; DG(20:1(11Z)/24:0/0:0); Dihydroxyacetone phosphate; Glycerol 3-phosphate; Gondoyl-CoA; Hydrogen Ion; LPA(20:1(11Z)/0:0); NAD; NADH; PA(20:1(11Z)/24:0); Phosphate; TG(20:1(11Z)/24:0/20:1(11Z)); Tetracosanoyl-CoA; Water

## Summary
A triglyceride (TG, triacylglycerol, TAG, or triacylglyceride) is an ester derived from glycerol and three fatty acids. Triglycerides are the main constituents of body fat in humans and other animals, as well as vegetable fat. They are also present in the blood to enable the bidirectional transference of adipose fat and blood glucose from the liver, and are a major component of human skin oils. (Wikipedia) De novo biosynthesis of triglycerides is also known as the phosphatidic acid pathway, and it is mainly associated with the liver and adipose tissue. All membrane-localized enzymes are coloured dark green in the image. First, dihydroxyacetone phosphate (or glycerone phosphate) from glycolysis is used by the cytosolic enzyme glycerol-3-phosphate dehydrogenase [NAD(+)] to synthesize sn-glycerol 3-phosphate. Second, the mitochondrial outer membrane enzyme glycerol-3-phosphate acyltransferase esterifies an acyl-group to the sn-1 position of sn-glycerol 3-phosphate to form 1-acyl-sn-glycerol 3-phosphate (lysophosphatidic acid or LPA). The next three steps are localized to the endoplasmic reticulum membrane. The enzyme 1-acyl-sn-glycerol-3-phosphate acyltransferase converts LPA into phosphatidic acid (1,2-diacyl-sn-glycerol 3-phosphate) by esterifying an acyl-group to the sn-2 position of the glycerol backbone. Next, magnesium-dependent phosphatidate phosphatase catalyzes the conversion of phosphatidic acid into diacylglycerol. Last, the enzyme diacylglycerol O-acyltransferase synthesizes triacylglycerol from diacylglycerol and a fatty acyl-CoA.

## References
PMID 18238778, PMID 21873652, PMID 16214399, PMID 8944226, PMID 24549054, PMID 7772607, PMID 14702039, PMID 17974005